AGORA2 Eubacterium rectale ERR1022399: Exchange/demand reaction
Organism: Eubacterium rectale ERR1022399
143 reactions and 112 genes.

1. Demand for ATP, Cytosolic (DM_atp_c_)
   ATP + Water → ADP + proton + hydrogenphosphate  (cytosol)

2. DNA replication (dreplication)
   → DNA replication  (cytosol)
   Genes: ERR1022399.contigs.RAST.CDS.1977 and ERR1022399.contigs.RAST.CDS.2473 and ERR1022399.contigs.RAST.CDS.2927 and ERR1022399.contigs.RAST.CDS.1831 and (ERR1022399.contigs.RAST.CDS.1678 or ERR1022399.contigs.RAST.CDS.1978) and ERR1022399.contigs.RAST.CDS.2783 and ERR1022399.contigs.RAST.CDS.2604 and ERR1022399.contigs.RAST.CDS.1134 and unknown gene and ERR1022399.contigs.RAST.CDS.2610 and ERR1022399.contigs.RAST.CDS.1914 and ERR1022399.contigs.RAST.CDS.1674 and ERR1022399.contigs.RAST.CDS.576 and ERR1022399.contigs.RAST.CDS.2603 and ERR1022399.contigs.RAST.CDS.1153 and unknown gene and (ERR1022399.contigs.RAST.CDS.2794 or ERR1022399.contigs.RAST.CDS.1619) and ERR1022399.contigs.RAST.CDS.1679 and (ERR1022399.contigs.RAST.CDS.2931 or ERR1022399.contigs.RAST.CDS.2732 or ERR1022399.contigs.RAST.CDS.2150 or ERR1022399.contigs.RAST.CDS.60) and ERR1022399.contigs.RAST.CDS.1556 and ERR1022399.contigs.RAST.CDS.2159 and (ERR1022399.contigs.RAST.CDS.906 or ERR1022399.contigs.RAST.CDS.1675) and unknown gene

3. Protein biosynthesis (pbiosynthesis)
   → Protein biosynthesis  (cytosol)
   Genes: ERR1022399.contigs.RAST.CDS.1540 and ERR1022399.contigs.RAST.CDS.1622 and (ERR1022399.contigs.RAST.CDS.2741 or ERR1022399.contigs.RAST.CDS.2151) and ERR1022399.contigs.RAST.CDS.2334 and ERR1022399.contigs.RAST.CDS.1718 and ERR1022399.contigs.RAST.CDS.1711 and unknown gene and ERR1022399.contigs.RAST.CDS.2537 and ERR1022399.contigs.RAST.CDS.772 and unknown gene and ERR1022399.contigs.RAST.CDS.1716 and ERR1022399.contigs.RAST.CDS.2785 and ERR1022399.contigs.RAST.CDS.2709 and ERR1022399.contigs.RAST.CDS.2137 and ERR1022399.contigs.RAST.CDS.298 and ERR1022399.contigs.RAST.CDS.1155 and ERR1022399.contigs.RAST.CDS.1710 and ERR1022399.contigs.RAST.CDS.2324 and ERR1022399.contigs.RAST.CDS.2565 and ERR1022399.contigs.RAST.CDS.297 and ERR1022399.contigs.RAST.CDS.1714 and ERR1022399.contigs.RAST.CDS.302 and ERR1022399.contigs.RAST.CDS.1772 and ERR1022399.contigs.RAST.CDS.1006 and ERR1022399.contigs.RAST.CDS.1956 and ERR1022399.contigs.RAST.CDS.1673 and ERR1022399.contigs.RAST.CDS.806 and ERR1022399.contigs.RAST.CDS.1551 and ERR1022399.contigs.RAST.CDS.308 and ERR1022399.contigs.RAST.CDS.2944 and ERR1022399.contigs.RAST.CDS.1769 and ERR1022399.contigs.RAST.CDS.1719 and ERR1022399.contigs.RAST.CDS.1705 and ERR1022399.contigs.RAST.CDS.1771 and (ERR1022399.contigs.RAST.CDS.2089 or ERR1022399.contigs.RAST.CDS.774) and ERR1022399.contigs.RAST.CDS.2145 and ERR1022399.contigs.RAST.CDS.1565 and ERR1022399.contigs.RAST.CDS.1697 and ERR1022399.contigs.RAST.CDS.2323 and ERR1022399.contigs.RAST.CDS.1706 and ERR1022399.contigs.RAST.CDS.2774 and ERR1022399.contigs.RAST.CDS.1704 and ERR1022399.contigs.RAST.CDS.1775 and ERR1022399.contigs.RAST.CDS.1005 and ERR1022399.contigs.RAST.CDS.2294 and ERR1022399.contigs.RAST.CDS.2281 and ERR1022399.contigs.RAST.CDS.303 and ERR1022399.contigs.RAST.CDS.1715 and ERR1022399.contigs.RAST.CDS.1720 and ERR1022399.contigs.RAST.CDS.1708 and (ERR1022399.contigs.RAST.CDS.688 or ERR1022399.contigs.RAST.CDS.264) and ERR1022399.contigs.RAST.CDS.2765 and ERR1022399.contigs.RAST.CDS.1773 and ERR1022399.contigs.RAST.CDS.773 and ERR1022399.contigs.RAST.CDS.1701 and ERR1022399.contigs.RAST.CDS.2295 and ERR1022399.contigs.RAST.CDS.1700 and ERR1022399.contigs.RAST.CDS.1717 and ERR1022399.contigs.RAST.CDS.1561 and unknown gene and ERR1022399.contigs.RAST.CDS.1932 and ERR1022399.contigs.RAST.CDS.1709 and ERR1022399.contigs.RAST.CDS.838 and ERR1022399.contigs.RAST.CDS.304 and ERR1022399.contigs.RAST.CDS.1459 and ERR1022399.contigs.RAST.CDS.1703 and ERR1022399.contigs.RAST.CDS.1707 and ERR1022399.contigs.RAST.CDS.1702 and ERR1022399.contigs.RAST.CDS.1712 and ERR1022399.contigs.RAST.CDS.2609 and ERR1022399.contigs.RAST.CDS.1836 and ERR1022399.contigs.RAST.CDS.452 and ERR1022399.contigs.RAST.CDS.1713 and ERR1022399.contigs.RAST.CDS.2539 and ERR1022399.contigs.RAST.CDS.771 and ERR1022399.contigs.RAST.CDS.2149 and ERR1022399.contigs.RAST.CDS.2090

4. RNA transcription (rtranscription)
   → RNA transcription  (cytosol)
   Genes: ERR1022399.contigs.RAST.CDS.2290 and unknown genes and ERR1022399.contigs.RAST.CDS.300 and unknown gene and ERR1022399.contigs.RAST.CDS.1774 and ERR1022399.contigs.RAST.CDS.1135 and ERR1022399.contigs.RAST.CDS.299 and unknown gene and ERR1022399.contigs.RAST.CDS.1672 and ERR1022399.contigs.RAST.CDS.1555 and ERR1022399.contigs.RAST.CDS.1564 and ERR1022399.contigs.RAST.CDS.1828

Boundary reactions, cytosol, leaves the system: 4-Hydroxy-benzyl alcohol; 5-deoxyribose; 5-Methylthio-D-ribose; Hydroquinone; Biotin.

Boundary reactions, cytosol, both ways: 4,5-dihydroxy-2,3-pentanedione; Produced biomass; Peptidoglycan polymer (n-1 subunits).

Boundary reactions, extracellular space, both ways: meso-2,6-Diaminoheptanedioate; 4-Aminobutanoate; 4-Aminobenzoate; Acetate; Acetaldehyde; N-acetyl-D-glucosamine; Adenine; Adenosylcobalamin; D-alanine; L-alanine; L-alanyl-L-aspartate; L-alanyl-L-glutamine; L-alanyl-L-glutamate; L-alanylglycine; L-alanyl-L-histidine; L-alanyl-L-leucine; L-alanyl-L-threonine; Amylopectin, 900 repeat units; amylose (n=300 repeat units, alpha-1,4-glc); L-arabinose; Arabinotriose; Arbutin; L-arginine; L-asparagine; L-aspartate; Biotin; Butyrate; calcium(2+); Cob(I)alamin; Cob(II)alamin; Cadmium; cellobiose; L-cysteinylglycine; Chloride; Carbon dioxide; Co2+; chromate; Cu2+; L-cysteine; laurate; 2-deoxy-D-ribose; Fe2+; Fe3+; Folate; Formate; D-Fructose; Fumarate; D-Galactose; galactitol; D-Glucosamine; D-glucose; L-glutamine; L-glutamate; Glycine; Glycyl-L-asparagine; Glycyl-L-aspartate; Gly-Cys; Glycyl-L-glutamine; Glycyl-L-glutamate; Glycylleucine; Glycyl-L-methionine; Glycylphenylalanine; Glycylproline; Glycyl-L-tyrosine; Guanine; proton; Hydrogen; Water; Hg2+; L-histidine; Hypoxanthine; L-isoleucine; Chicory inulin; potassium; D-lactate; L-lactate; L-leucine; L-lysine; Maltose; Maltohexaose; maltotriose; D-Mannose; mannotriose (beta-1,4); Melibiose; L-methionine; L-methionyl-L-alanine; magnesium; Mn2+; D-Mannitol; Menaquinone 7; Sodium; Nicotinate; Ammonium; O2; octadecanoate (n-C18:0); Ornithine; Lead; L-phenylalanine; Protoheme; hydrogenphosphate; (R)-Pantothenate; L-proline; Putrescine; Pyridoxal; Raffinose; D-ribose; Riboflavin; Salicin; D-glucitol; L-serine; sulfate; Spermidine; starch, structure 1 (1,6-{7[1,4-Glc], 4[1,4-Glc]}); starch, structure 2 (1,6-{2[1,4-Glc], [1,4-Glc]}); Stachyose; Succinate; Sucrose; Thiamin; L-threonine; Thymidine; Trehalose; L-tryptophan; thiosulfate(2-); tetradecanoate (n-C14:0); L-tyrosine; uracil; L-valine; Xanthine; aldehydo-D-xylose; Xylooligosaccharide, xylotetraose; Zinc.